598 (SBRG/Pseudomonas_putida_GEMs): Fatty acid biosynthesis
Organism: an organism or community that the file does not name
9 reactions and 7 genes.
The model file names no subsystems; reactions are grouped by the subsystem or pathway that their identifiers have in BiGG, VMH, KEGG or MetaCyc, so a group may be only a fragment of its pathway.

1. PE160 desaturase pe C160 pe C161d9, EC 1.14.19.1
   2 H+ + 2 NADPH + 2 O2 + Phosphatidylethanolamine (dihexadecanoyl, n-C16:0) -> 4 H2O + 2 NADP+ + Phosphatidylethanolamine (dihexadec-9enoyl, n-C16:1)  (cytosol)
   Genes: PP_0217

2. PG160 desaturase pg C160 pg C161d9, EC 1.14.19.1
   2 H+ + 2 NADPH + 2 O2 + Phosphatidylglycerol (dihexadecanoyl, n-C16:0) -> 4 H2O + 2 NADP+ + Phosphatidylglycerol (dihexadec-9-enoyl, n-C16:1)  (cytosol)
   Genes: PP_0217

3. Esterified fatty acid cistrans isomerase pe161
   Phosphatidylethanolamine (dihexadec-9enoyl, n-C16:1) <-> Phosphatidylethanolamine dihexadec 9E enoyl n C161 trans  (compartment p)
   Genes: PP_2376

4. Esterified fatty acid cistrans isomerase pe181
   Phosphatidylethanolamine (dioctadec-11-enoyl, n-C18:1) <-> Phosphatidylethanolamine dioctadec 11E enoyl n C181 trans  (compartment p)
   Genes: PP_2376

5. Esterified fatty acid cistrans isomerase pg161
   Phosphatidylglycerol (dihexadec-9-enoyl, n-C16:1) <-> Phosphatidylglycerol dihexadec 9E enoyl n C161 trans  (compartment p)
   Genes: PP_2376

6. Esterified fatty acid cistrans isomerase pg181
   Phosphatidylglycerol (dioctadec-11-enoyl, n-C18:1) <-> Phosphatidylglycerol dioctadec 11E enoyl n C181 trans  (compartment p)
   Genes: PP_2376

7. Esterified fatty acid cistrans isomerase clpn161
   Cardiolipin (tetrahexadec-9-enoyl, n-C16:1) <-> Cardiolipin tetrahexadec 9E enoyl n C161 trans  (compartment p)
   Genes: PP_2376

8. Esterified fatty acid cistrans isomerase clpn181
   Cardiolipin (tetraoctadec-11-enoyl, n-C18:1) <-> Cardiolipin tetraoctadec 11E enoyl n C181 trans  (compartment p)
   Genes: PP_2376

9. Fatty acid  CoA ligase  decanoate   peroxisomal, EC 6.2.1.3
   ATP + CoA + Decanoate (n-C10:0) -> AMP + Decanoyl-CoA (n-C10:0CoA) + Diphosphate  (cytosol)
   Genes: PP_0763 or PP_3553 or PP_4243 or PP_4549 or PP_4550
   MetaNetX MNXR99141